biomass (sysbiolux/ISB705MetabolicNetworkModeling): Inositol phosphate metabolism
Organism: Homo sapiens
13 reactions and 55 genes.

1. Myo-Inositol-1-Phosphate Synthase (MI1PS), EC 5.5.1.4
   Glucose 6-phosphate => Inositol phosphate  (cytosol)
   Genes: ISYNA1

2. Myo-Inositol 1-Phosphatase (MI1PP), EC 3.1.3.25
   H2O + Inositol phosphate => Phosphate + myo-Inositol  (cytosol)
   Genes: IMPA1 or IMPA2 or MTMR1 or MTMR2

3. Phosphatidylinositol 3-Kinase (PIK3)
   ATP + 1-Phosphatidyl-1D-Myo-Inositol => Hydrogen Ion + ADP + 1-Phosphatidyl-1D-myo-inositol 3-phosphate  (cytosol)
   Genes: (PIK3R1 and PIK3CB) or (PIK3R5 and PIK3CG) or (PIK3CA and PIK3R1) or (PIK3CD and PIK3R1) or PIK3C2B or PIK3C2A or (PIK3CD and PIK3R2) or (PIK3R1 and PIK3CD) or (PIK3R2 and PIK3CB) or (PIK3CA and PIK3R1) or PIK3C2G or (PIK3CA and PIK3R3) or (PIK3CB and PIK3R1) or (HCST and PIK3CG) or (PIK3CB and PIK3R3) or (PIK3CD and PIK3R1) or (PIK3R2 and PIK3CA) or PIK3C3 or (PIK3CD and PIK3R3) or (PIK3CB and PIK3R1) or (PIK3R1 and PIK3CA)

4. Phosphatidylinositol 3-Phosphate 4-Kinase (PI3P4K)
   ATP + 1-Phosphatidyl-1D-myo-inositol 3-phosphate => Hydrogen Ion + ADP + "1-Phosphatidyl-1D-Myo-Inositol 3,4-Bisphosphate"  (cytosol)
   Genes: PI4K2A or PI4KA or PIP5K1A or PIP5K1C or PIP5K1B or PI4KB

5. "Phosphatidylinositol 3, 4-Bisphosphate 5-Kinase" (PI34P5K)
   ATP + "1-Phosphatidyl-1D-Myo-Inositol 3,4-Bisphosphate" => Hydrogen Ion + ADP + "Phosphatidylinositol-3,4,5-trisphosphate"  (cytosol)
   Genes: PIP5K1A or PIP5K1C or PIP5K1B

6. "Phosphatidylinositol-3, 4, 5-Trisphosphate 3-Phosphatase" (PI345P3P)
   H2O + "Phosphatidylinositol-3,4,5-trisphosphate" => Phosphate + "Phosphatidylinositol 4,5-Bisphosphate"  (cytosol)
   Genes: PTEN

7. "Phosphatidylinositol-4, 5-Bisphosphate 5-Phosphatase" (PI45P5P)
   H2O + "Phosphatidylinositol 4,5-Bisphosphate" => Phosphate + 1-Phosphatidyl-1D-Myo-Inositol 4-Phosphate  (cytosol)
   Genes: SYNJ1 or INPP5E or OCRL or SYNJ2 or SYNJ1 or OCRL or INPP5B

8. "Phosphatidylinositol 4, 5-Bisphosphate Phospholipase C" (PI45PLC)
   H2O + "Phosphatidylinositol 4,5-Bisphosphate" => Hydrogen Ion + Diglyceride + "Inositol 1,4,5-trisphosphate"  (cytosol)
   Genes: PLCB1 or PLCG2 or PLCH2 or PLCD3 or PLCZ1 or PLCD4 or PLCB2 or PLCG1 or PLCE1 or PLCD1 or PLCB4 or PLCB3 or PLCG1 or PLCL1 or PLCB4 or PLCXD2 or PLCB1 or PLCH1

9. "Inositol-1, 4, 5-Trisphosphate 3-Kinase" (MI145PK)
   ATP + "Inositol 1,4,5-trisphosphate" => Hydrogen Ion + ADP + "Inositol 1,3,4,5-tetraphosphate"  (cytosol)
   Genes: ITPKA or ITPKC or ITPKB

10. "Inositol-1, 3, 4, 5-Trisphosphate 5-Phosphatase" (MI1345PP)
   H2O + "Inositol 1,3,4,5-tetraphosphate" => Phosphate + "Inositol 1,3,4-trisphosphate"  (cytosol)
   Genes: INPP5D or SYNJ1 or INPPL1 or INPP5J or SYNJ1 or INPP5J or INPP5B or INPP5E or INPP5A

11. "Inositol-1, 3, 4-Trisphosphate 1-Phosphatase" (MI134PP), EC 3.1.3.57
   H2O + "Inositol 1,3,4-trisphosphate" => Phosphate + "1D-Myo-inositol 3,4-bisphosphate"  (cytosol)
   Genes: INPP1

12. "Inositol-3, 4-Bisphosphate 4-Phosphatase" (MI34PP), EC 3.1.3.66
   H2O + "1D-Myo-inositol 3,4-bisphosphate" => Phosphate + Myo-inositol 1-phosphate  (cytosol)
   Genes: INPP4A or INPP4A or INPP4B

13. Myo-Inositol 3-Phosphatase (MI3PP), EC 3.1.3.25
   H2O + Myo-inositol 1-phosphate => Phosphate + myo-Inositol  (cytosol)
   Genes: IMPA1 or IMPA2

Genes: INPP5D, SYNJ1, INPPL1, INPP5J, INPP5B, INPP5E, INPP5A, INPP1, ITPKA, ITPKC, ITPKB, ISYNA1, INPP4A, INPP4B, PTEN, PIP5K1A, PIP5K1C, PIP5K1B, PI4K2A, PI4KA, PI4KB, OCRL, SYNJ2, PLCB1, PLCG2, PLCH2, PLCD3, PLCZ1, PLCD4, PLCB2, PLCG1, PLCE1, PLCD1, PLCB4, PLCB3, PLCL1, PLCXD2, PLCH1, PIK3R1, PIK3CB, PIK3R5, PIK3CG, PIK3CA, PIK3CD, PIK3C2B, PIK3C2A, PIK3R2, PIK3C2G, PIK3R3, HCST, PIK3C3, IMPA1, IMPA2, MTMR1, MTMR2